# Cardiolipin Biosynthesis CL(11:0/i-13:0/22:0/i-24:0) (SMP0187303)

Organism: Homo sapiens
Category: Metabolite Pathway / Metabolic

## Description
Cardiolipin (CL) is an important component of the inner mitochondrial membrane where it constitutes about 20% of the total lipid composition. It is essential for the optimal function of numerous enzymes that are involved in mitochondrial energy metabolism (Wikipedia). Cardiolipin biosynthesis occurs mainly in the mitochondria, but there also exists an alternative synthesis route for CDP-diacylglycerol that takes place in the endoplasmic reticulum. This second route may supplement this pathway. All membrane-localized enzymes are coloured dark green in the image. First, dihydroxyacetone phosphate (or glycerone phosphate) from glycolysis is used by the cytosolic enzyme glycerol-3-phosphate dehydrogenase [NAD(+)] to synthesize sn-glycerol 3-phosphate. Second, the mitochondrial outer membrane enzyme glycerol-3-phosphate acyltransferase esterifies an acyl-group to the sn-1 position of sn-glycerol 3-phosphate to form 1-acyl-sn-glycerol 3-phosphate (lysophosphatidic acid or LPA). Third, the enzyme 1-acyl-sn-glycerol-3-phosphate acyltransferase converts LPA into phosphatidic acid (PA or 1,2-diacyl-sn-glycerol 3-phosphate) by esterifying an acyl-group to the sn-2 position of the glycerol backbone. PA is then transferred to the inner mitochondrial membrane to continue cardiolipin synthesis. Fourth, magnesium-dependent phosphatidate cytidylyltransferase catalyzes the conversion of PA into CDP-diacylglycerol. Fifth, CDP-diacylglycerol--glycerol-3-phosphate 3-phosphatidyltransferase synthesizes phosphatidylglycerophosphate (PGP). Sixth, phosphatidylglycerophosphatase and protein-tyrosine phosphatase dephosphorylates PGP to form phosphatidylglycerol (PG). Last, cardiolipin synthase catalyzes the synthesis of cardiolipin by transferring a phosphatidyl group from a second CDP-diacylglycerol to PG. It requires a divalent metal cation cofactor.

## References
PMID 16678169, PMID 21173190, PMID 22409430, PMID 18238778, PMID 24549054, PMID 7772607, PMID 14702039, PMID 17974005